# Cardiolipin Biosynthesis CL(i-13:0/a-15:0/i-22:0/i-16:0) (SMP0055883, PW056800)

Organism: Homo sapiens
Category: Disease

## Summary
Cardiolipin (CL) is an important component of the inner mitochondrial membrane where it constitutes about 20% of the total lipid composition. It is essential for the optimal function of numerous enzymes that are involved in mitochondrial energy metabolism. (Wikipedia) Cardiolipin biosynthesis occurs mainly in the mitochondria, but there also exists an alternative synthesis route for CDP-diacylglycerol that takes place in the endoplasmic reticulum. This second route may supplement this pathway. All membrane-localized enzymes are coloured dark green in the image. First, dihydroxyacetone phosphate (or glycerone phosphate) from glycolysis is used by the cytosolic enzyme glycerol-3-phosphate dehydrogenase [NAD(+)] to synthesize sn-glycerol 3-phosphate. Second, the mitochondrial outer membrane enzyme glycerol-3-phosphate acyltransferase esterifies an acyl-group to the sn-1 position of sn-glycerol 3-phosphate to form 1-acyl-sn-glycerol 3-phosphate (lysophosphatidic acid or LPA). Third, the enzyme 1-acyl-sn-glycerol-3-phosphate acyltransferase converts LPA into phosphatidic acid (PA or 1,2-diacyl-sn-glycerol 3-phosphate) by esterifying an acyl-group to the sn-2 position of the glycerol backbone. PA is then transferred to the inner mitochondrial membrane to continue cardiolipin synthesis. Fourth, magnesium-dependent phosphatidate cytidylyltransferase catalyzes the conversion of PA into CDP-diacylglycerol. Fifth, CDP-diacylglycerol--glycerol-3-phosphate 3-phosphatidyltransferase synthesizes phosphatidylglycerophosphate (PGP). Sixth, phosphatidylglycerophosphatase and protein-tyrosine phosphatase dephosphorylates PGP to form phosphatidylglycerol (PG). Last, cardiolipin synthase catalyzes the synthesis of cardiolipin by transferring a phosphatidyl group from a second CDP-diacylglycerol to PG. It requires a divalent metal cation cofactor. Newly synthesized cardiolipins undergo remodeling, a process carried out by the enzyme tafazzin. A mutated tafazzin gene disrupts this post-synthetic remodeling and causes Barth syndrome (BTHS), an X-linked human disease (PMID: 16973164). BTHS patients seem to lack acyl specificity and consequently, many potential cardiolipin species can exist (PMID: 16226238).

## Reactions
1. NADH + Dihydroxyacetone phosphate + Hydrogen Ion => NAD + Glycerol 3-phosphate; catalysed by Glycerol-3-phosphate dehydrogenase [NAD(+)], cytoplasmic (GPD1)
2. Isotridecanoyl-CoA + Glycerol 3-phosphate => Coenzyme A + LPA(i-13:0/0:0); catalysed by Glycerol-3-phosphate acyltransferase 1, mitochondrial (GPAM)
3. LPA(i-13:0/0:0) + Anteisopentadecanoyl-CoA => Coenzyme A + PA(i-13:0/a-15:0); catalysed by 1-acyl-sn-glycerol-3-phosphate acyltransferase epsilon (AGPAT5)
4. Cytidine triphosphate + PA(i-13:0/a-15:0) => CDP-DG(i-13:0/a-15:0) + Pyrophosphate; catalysed by Phosphatidate cytidylyltransferase 2 (CDS2); EC 2.7.7.41
5. CDP-DG(i-13:0/a-15:0) + Glycerol 3-phosphate => PGP(i-13:0/a-15:0) + Cytidine monophosphate; catalysed by CDP-diacylglycerol--glycerol-3-phosphate 3-phosphatidyltransferase, mitochondrial (PGS1); EC 2.7.8.5
6. PGP(i-13:0/a-15:0) + Water => PG(i-13:0/a-15:0) + Phosphate; catalysed by Phosphatidylglycerophosphatase and protein-tyrosine phosphatase 1 (PTPMT1)
7. CDP-DG(i-22:0/i-16:0) + PG(i-13:0/a-15:0) => Cytidine monophosphate + CL(i-13:0/a-15:0/i-22:0/i-16:0); catalysed by Cardiolipin synthase (CRLS1)

## Linked pathways
Glycolysis via Dihydroxyacetone phosphate

## Proteins
Phosphatidate cytidylyltransferase 2 (CDS2, O95674); Cardiolipin synthase (CRLS1, Q9UJA2); CDP-diacylglycerol--glycerol-3-phosphate 3-phosphatidyltransferase, mitochondrial (PGS1, Q32NB8); Glycerol-3-phosphate acyltransferase 1, mitochondrial (GPAM, Q9HCL2); Glycerol-3-phosphate dehydrogenase [NAD(+)], cytoplasmic (GPD1, P21695); Phosphatidylglycerophosphatase and protein-tyrosine phosphatase 1 (PTPMT1, Q8WUK0); 1-acyl-sn-glycerol-3-phosphate acyltransferase epsilon (AGPAT5, Q9NUQ2)

## Metabolites
Anteisopentadecanoyl-CoA; CDP-DG(i-13:0/a-15:0); CDP-DG(i-22:0/i-16:0); CL(i-13:0/a-15:0/i-22:0/i-16:0); Coenzyme A; Cytidine monophosphate; Cytidine triphosphate; Dihydroxyacetone phosphate; Glycerol 3-phosphate; Hydrogen Ion; Isotridecanoyl-CoA; LPA(i-13:0/0:0); NAD; NADH; PA(i-13:0/a-15:0); PG(i-13:0/a-15:0); PGP(i-13:0/a-15:0); Phosphate; Pyrophosphate; Water

## References
PMID 16678169, PMID 21173190, PMID 22409430, PMID 18238778, PMID 16460752, PMID 24549054, PMID 7772607, PMID 14702039, PMID 17974005